Microbial metabolism in diverse environments - Cutibacterium acnes subsp. defendens ATCC 11828
KEGG pathway pad01120
Organism: Cutibacterium acnes subsp. defendens ATCC 11828 (Prokaryotes > Bacteria > Actinomycetota > Cutibacterium)
The steps and any description are KEGG's general ones. This genome's genes are matched to them by orthology.
Only part of this genome's gene assignments is listed here.
Class: Pathway map

Pentose phosphate pathway (Pentose phosphate cycle) (module M00004, complete in this genome)
1) beta-D-Glucose 6-phosphate <=> D-Glucono-1,5-lactone 6-phosphate. beta-D-Glucose 6-phosphate + NADP+ <=> D-Glucono-1,5-lactone 6-phosphate + NADPH + H+ (R02736, EC 1.1.1.363, 1.1.1.49). Catalysed by glucose-6-phosphate 1-dehydrogenase: TIIST44_00810. Alternatively: beta-D-Glucose 6-phosphate + NAD+ <=> D-Glucono-1,5-lactone 6-phosphate + NADH + H+ (R10907, EC 1.1.1.363). Catalysed by glucose-6-phosphate 1-dehydrogenase: TIIST44_00810.
2) D-Glucono-1,5-lactone 6-phosphate <=> 6-Phospho-D-gluconate. D-Glucono-1,5-lactone 6-phosphate + H2O <=> 6-Phospho-D-gluconate (R02035, EC 3.1.1.31). Catalysed by 6-phosphogluconolactonase: TIIST44_00820; 6-phosphogluconolactonase: TIIST44_00620.
3) 6-Phospho-D-gluconate <=> D-Ribulose 5-phosphate. 6-Phospho-D-gluconate + NADP+ <=> D-Ribulose 5-phosphate + CO2 + NADPH + H+ (R01528, EC 1.1.1.44). Catalysed by 6-phosphogluconate dehydrogenase: TIIST44_00955. Alternatively: 6-Phospho-D-gluconate + NAD+ <=> D-Ribulose 5-phosphate + CO2 + NADH + H+ (R10221, EC 1.1.1.343). Catalysed by 6-phosphogluconate dehydrogenase: TIIST44_00955.
4) D-Ribulose 5-phosphate <=> D-Xylulose 5-phosphate (R01529, EC 5.1.3.1). Catalysed by ribulose-phosphate 3-epimerase: TIIST44_08635.
5) From the product of step 3: D-Ribulose 5-phosphate <=> D-Ribose 5-phosphate. D-Ribose 5-phosphate <=> D-Ribulose 5-phosphate (R01056, EC 5.3.1.6). Catalysed by ribose 5-phosphate isomerase B: TIIST44_00925, TIIST44_04435.
6) D-Ribose 5-phosphate + D-Xylulose 5-phosphate <=> Sedoheptulose 7-phosphate + D-Glyceraldehyde 3-phosphate. Sedoheptulose 7-phosphate + D-Glyceraldehyde 3-phosphate <=> D-Ribose 5-phosphate + D-Xylulose 5-phosphate (R01641, EC 2.2.1.1). Catalysed by transketolase: TIIST44_04405.
7) Sedoheptulose 7-phosphate + D-Glyceraldehyde 3-phosphate <=> D-Erythrose 4-phosphate + D-Fructose 6-phosphate (R08575, EC 2.2.1.2). Catalysed by transaldolase: TIIST44_07010.
8) D-Erythrose 4-phosphate + D-Xylulose 5-phosphate <=> D-Fructose 6-phosphate + D-Glyceraldehyde 3-phosphate. D-Fructose 6-phosphate + D-Glyceraldehyde 3-phosphate <=> D-Erythrose 4-phosphate + D-Xylulose 5-phosphate (R01067, EC 2.2.1.1). Catalysed by transketolase: TIIST44_04405.
9) D-Fructose 6-phosphate <=> alpha-D-Glucose 6-phosphate. alpha-D-Glucose 6-phosphate <=> D-Fructose 6-phosphate (R13199, EC 5.3.1.9). Catalysed by glucose-6-phosphate isomerase: pgi (TIIST44_03390).
10) alpha-D-Glucose 6-phosphate <=> beta-D-Glucose 6-phosphate (R02739, EC 5.1.3.15, 5.3.1.9). Catalysed by glucose-6-phosphate 1-epimerase: TIIST44_03035; glucose-6-phosphate isomerase: pgi.

Reductive citrate cycle (Arnon-Buchanan cycle) (module M00173, partly present)
1) Acetyl-CoA <=> Pyruvate. 2 Reduced ferredoxin + Acetyl-CoA + CO2 + 2 H+ <=> 2 Oxidized ferredoxin + Pyruvate + CoA (R01196, EC 1.2.7.1, 1.2.7.11). Catalysed by 2-oxoglutarate/2-oxoacid ferredoxin oxidoreductase subunit alpha: TIIST44_02310; 2-oxoglutarate/2-oxoacid ferredoxin oxidoreductase subunit beta: TIIST44_02315; pyruvate-ferredoxin/flavodoxin oxidoreductase: TIIST44_05460. Alternatively: Pyruvate + CoA + Oxidized flavodoxin <=> Acetyl-CoA + CO2 + Reduced flavodoxin (R10866, EC 1.2.8.1). Catalysed by pyruvate-ferredoxin/flavodoxin oxidoreductase: TIIST44_05460.
2) Pyruvate <=> Phosphoenolpyruvate. ATP + Pyruvate + Orthophosphate <=> AMP + Phosphoenolpyruvate + Diphosphate (R00206, EC 2.7.9.1). Catalysed by pyruvate, orthophosphate dikinase: TIIST44_03015.
3) Phosphoenolpyruvate <=> Oxaloacetate. Reaction R00345.
4) Oxaloacetate <=> (S)-Malate. (S)-Malate + NAD+ <=> Oxaloacetate + NADH + H+ (R00342, EC 1.1.1.37). Catalysed by malate dehydrogenase: TIIST44_01520.
5) (S)-Malate <=> Fumarate. (S)-Malate <=> Fumarate + H2O (R01082, EC 4.2.1.2). Catalysed by fumarate hydratase, class II: fumC (TIIST44_04280).
6) Fumarate <=> Succinate. Quinone + Succinate <=> Hydroquinone + Fumarate (R02164, EC 1.3.5.1). Catalysed by succinate dehydrogenase flavoprotein subunit: sdhA (TIIST44_00165), sdhA (TIIST44_09885); succinate dehydrogenase iron-sulfur subunit: TIIST44_00160, TIIST44_09880; succinate dehydrogenase cytochrome b subunit: TIIST44_00170, TIIST44_09890.
7) Succinate <=> Succinyl-CoA. ATP + Succinate + CoA <=> ADP + Orthophosphate + Succinyl-CoA (R00405, EC 6.2.1.5). Catalysed by succinyl-CoA synthetase alpha subunit: TIIST44_01590; succinyl-CoA synthetase beta subunit: sucC (TIIST44_01595).
8) Succinyl-CoA <=> 2-Oxoglutarate. 2 Reduced ferredoxin + Succinyl-CoA + CO2 + 2 H+ <=> 2 Oxidized ferredoxin + 2-Oxoglutarate + CoA (R01197, EC 1.2.7.11, 1.2.7.3). Catalysed by 2-oxoglutarate/2-oxoacid ferredoxin oxidoreductase subunit alpha: TIIST44_02310; 2-oxoglutarate/2-oxoacid ferredoxin oxidoreductase subunit beta: TIIST44_02315.
9) 2-Oxoglutarate <=> Isocitrate. Isocitrate + NADP+ <=> 2-Oxoglutarate + CO2 + NADPH + H+ (R00267, EC 1.1.1.42). Catalysed by isocitrate dehydrogenase: TIIST44_01510.
10) Isocitrate <=> cis-Aconitate. Isocitrate <=> cis-Aconitate + H2O (R01900, EC 4.2.1.3). Catalysed by aconitate hydratase: TIIST44_09315.
11) cis-Aconitate <=> Citrate. Citrate <=> cis-Aconitate + H2O (R01325, EC 4.2.1.3). Catalysed by aconitate hydratase: TIIST44_09315.
12) Citrate <=> (3S)-Citryl-CoA. Reaction R01322.
13) (3S)-Citryl-CoA <=> Oxaloacetate + Acetyl-CoA. Reaction R00354.

Reductive pentose phosphate cycle (Calvin cycle) (module M00165, partly present)
1) CO2 + D-Ribulose 1,5-bisphosphate <=> 3-Phospho-D-glycerate. Reaction R00024.
2) 3-Phospho-D-glycerate <=> 3-Phospho-D-glyceroyl phosphate. ATP + 3-Phospho-D-glycerate <=> ADP + 3-Phospho-D-glyceroyl phosphate (R01512, EC 2.7.2.3). Catalysed by phosphoglycerate kinase: TIIST44_10390.
3) 3-Phospho-D-glyceroyl phosphate <=> D-Glyceraldehyde 3-phosphate. D-Glyceraldehyde 3-phosphate + Orthophosphate + NAD+ <=> 3-Phospho-D-glyceroyl phosphate + NADH + H+ (R01061, EC 1.2.1.12). Catalysed by glyceraldehyde 3-phosphate dehydrogenase (phosphorylating): TIIST44_10395.
4) D-Glyceraldehyde 3-phosphate <=> Glycerone phosphate (R01015, EC 5.3.1.1). Catalysed by triosephosphate isomerase (TIM): tpiA (TIIST44_10385).
5) D-Glyceraldehyde 3-phosphate + Glycerone phosphate <=> D-Fructose 1,6-bisphosphate. D-Fructose 1,6-bisphosphate <=> Glycerone phosphate + D-Glyceraldehyde 3-phosphate (R01068, EC 4.1.2.13). Catalysed by fructose-bisphosphate aldolase, class I: TIIST44_02895; fructose-bisphosphate aldolase, class II: TIIST44_02835.
6) D-Fructose 1,6-bisphosphate <=> D-Fructose 6-phosphate. Reaction R00762.
7) D-Fructose 6-phosphate + D-Glyceraldehyde 3-phosphate <=> D-Erythrose 4-phosphate + D-Xylulose 5-phosphate. Reaction R01067 (TIIST44_04405), as in step 8 of module M00004.
8) D-Erythrose 4-phosphate + Glycerone phosphate <=> Sedoheptulose 1,7-bisphosphate. Sedoheptulose 1,7-bisphosphate <=> Glycerone phosphate + D-Erythrose 4-phosphate (R01829, EC 4.1.2.13). Catalysed by fructose-bisphosphate aldolase, class I: TIIST44_02895; fructose-bisphosphate aldolase, class II: TIIST44_02835.
9) From the product of step 7: D-Erythrose 4-phosphate + D-Fructose 6-phosphate <=> Sedoheptulose 7-phosphate + D-Glyceraldehyde 3-phosphate. Reaction R08575 (TIIST44_07010), as in step 7 of module M00004.
10) From the product of step 8: Sedoheptulose 1,7-bisphosphate <=> Sedoheptulose 7-phosphate. Reaction R01845.
11) Sedoheptulose 7-phosphate + D-Glyceraldehyde 3-phosphate <=> D-Ribose 5-phosphate + D-Xylulose 5-phosphate. Reaction R01641 (TIIST44_04405), as in step 6 of module M00004.
12) D-Ribose 5-phosphate <=> D-Ribulose 5-phosphate. Reaction R01056 (TIIST44_00925, TIIST44_04435), as in step 5 of module M00004.
13) From the product of step 11: D-Xylulose 5-phosphate <=> D-Ribulose 5-phosphate. Reaction R01529 (TIIST44_08635), as in step 4 of module M00004.
14) D-Ribulose 5-phosphate <=> D-Ribulose 1,5-bisphosphate. Reaction R01523.

Denitrification, nitrate => nitrogen (module M00529, partly present)
1) Nitrate <=> Nitrite. Nitrite + Acceptor + H2O <=> Nitrate + Reduced acceptor (R00798, EC 1.7.99.-). Catalysed by nitrate reductase / nitrite oxidoreductase, alpha subunit: TIIST44_07325; nitrate reductase / nitrite oxidoreductase, beta subunit: TIIST44_07320; nitrate reductase gamma subunit: TIIST44_07310.
2) Nitrite <=> Nitric oxide. Nitric oxide + H2O + Ferricytochrome c <=> Nitrite + Ferrocytochrome c + H+ (R00783, EC 1.7.2.1). Catalysed by nitrite reductase (NO-forming): TIIST44_05100. Alternatively: Nitric oxide + H2O + Oxidized azurin <=> Nitrite + Reduced azurin + H+ (R00785, EC 1.7.2.1). Catalysed by nitrite reductase (NO-forming): TIIST44_05100.
3) Nitric oxide <=> Nitrous oxide. 2 Nitric oxide + 2 Ferrocytochrome c + 2 H+ <=> Nitrous oxide + 2 Ferricytochrome c + H2O (R00294, EC 1.7.2.5). Catalysed by nitric oxide reductase subunit B: TIIST44_02655.
4) Nitrous oxide <=> Nitrogen. Reaction R02804.

Ascorbate degradation, ascorbate => D-xylulose-5P (module M00550, partly present)
1) Ascorbate <=> L-Ascorbate 6-phosphate. Protein N(pi)-phospho-L-histidine + Ascorbate <=> Protein histidine + L-Ascorbate 6-phosphate (R07671, EC 2.7.1.194). Catalysed by ascorbate PTS system EIIA or EIIAB component: TIIST44_06975; ascorbate PTS system EIIC component: ulaA (TIIST44_06970).
2) L-Ascorbate 6-phosphate <=> 3-Dehydro-L-gulonate 6-phosphate. Reaction R07677.
3) 3-Dehydro-L-gulonate 6-phosphate <=> L-Xylulose 5-phosphate. 3-Dehydro-L-gulonate 6-phosphate + H+ <=> L-Xylulose 5-phosphate + CO2 (R07125, EC 4.1.1.85). Catalysed by 3-dehydro-L-gulonate-6-phosphate decarboxylase: ulaD (TIIST44_10250).
4) L-Xylulose 5-phosphate <=> L-Ribulose 5-phosphate. L-Ribulose 5-phosphate <=> L-Xylulose 5-phosphate (R03244, EC 5.1.3.22). Catalysed by L-ribulose-5-phosphate 3-epimerase: TIIST44_10245.
5) L-Ribulose 5-phosphate <=> D-Xylulose 5-phosphate (R05850, EC 5.1.3.4). Catalysed by L-ribulose-5-phosphate 4-epimerase: TIIST44_04440, TIIST44_10240.

Semi-phosphorylative Entner-Doudoroff pathway, gluconate => glycerate-3P (module M00308, partly present)
1) D-Gluconic acid <=> 2-Dehydro-3-deoxy-D-gluconate. Reaction R01538.
2) 2-Dehydro-3-deoxy-D-gluconate <=> 2-Dehydro-3-deoxy-6-phospho-D-gluconate. ATP + 2-Dehydro-3-deoxy-D-gluconate <=> ADP + 2-Dehydro-3-deoxy-6-phospho-D-gluconate (R01541, EC 2.7.1.45). Catalysed by 2-dehydro-3-deoxygluconokinase: TIIST44_06565, TIIST44_10235.
3) 2-Dehydro-3-deoxy-6-phospho-D-gluconate <=> D-Glyceraldehyde 3-phosphate + Pyruvate (R05605, EC 4.1.2.14). Catalysed by 2-dehydro-3-deoxyphosphogluconate aldolase / (4S)-4-hydroxy-2-oxoglutarate aldolase: TIIST44_03400, TIIST44_06570.
4) D-Glyceraldehyde 3-phosphate <=> 3-Phospho-D-glyceroyl phosphate. Reaction R01061 (TIIST44_10395), as in step 3 of module M00165.
5) 3-Phospho-D-glyceroyl phosphate <=> 3-Phospho-D-glycerate. Reaction R01512 (TIIST44_10390), as in step 2 of module M00165.

Further reactions
- Acetyl-CoA <=> Malonyl-CoA. ATP + Acetyl-CoA + HCO3- <=> ADP + Orthophosphate + Malonyl-CoA (R00742, EC 6.4.1.2). Catalysed by acetyl-CoA/propionyl-CoA/long-chain acyl-CoA carboxylase, biotin carboxylase, biotin carboxyl carrier protein: TIIST44_01415.
- Propanoyl-CoA <=> (S)-Methylmalonyl-CoA. ATP + Propanoyl-CoA + HCO3- <=> ADP + Orthophosphate + (S)-Methylmalonyl-CoA (R01859, EC 6.4.1.3). Catalysed by acetyl-CoA/propionyl-CoA/long-chain acyl-CoA carboxylase, biotin carboxylase, biotin carboxyl carrier protein: TIIST44_01415; propionyl-CoA/long-chain acyl-CoA carboxylase carboxyl transferase subunit: TIIST44_01355.
- (S)-Methylmalonyl-CoA <=> (R)-Methylmalonyl-CoA. (R)-Methylmalonyl-CoA <=> (S)-Methylmalonyl-CoA (R02765, EC 5.1.99.1). Catalysed by methylmalonyl-CoA/ethylmalonyl-CoA epimerase: TIIST44_09120.
- (R)-Methylmalonyl-CoA <=> Succinyl-CoA (R00833, EC 5.4.99.2). Catalysed by methylmalonyl-CoA mutase: TIIST44_11475, TIIST44_11480.
- 3-Methylfumaryl-CoA <=> (3S)-Citramalyl-CoA. 3-Methylfumaryl-CoA + H2O <=> (3S)-Citramalyl-CoA (R09282, EC 4.2.1.153). Catalysed by 3-methylfumaryl-CoA hydratase: TIIST44_03745.
- (2S)-Ethylmalonyl-CoA <=> (2R)-Ethylmalonyl-CoA (R09979, EC 5.1.99.1). Catalysed by methylmalonyl-CoA/ethylmalonyl-CoA epimerase: TIIST44_09120.
- Oxaloacetate + Acetyl-CoA <=> Citrate. Citrate + CoA <=> Acetyl-CoA + H2O + Oxaloacetate (R00351, EC 2.3.3.1). Catalysed by citrate synthase: TIIST44_00095, TIIST44_04175.
- Isocitrate <=> Oxalosuccinate. Isocitrate + NADP+ <=> Oxalosuccinate + NADPH + H+ (R01899, EC 1.1.1.42). Catalysed by isocitrate dehydrogenase: TIIST44_01510.
- Oxalosuccinate <=> 2-Oxoglutarate. Oxalosuccinate <=> 2-Oxoglutarate + CO2 (R00268, EC 1.1.1.42). Catalysed by isocitrate dehydrogenase: TIIST44_01510.
- 2-Oxoglutarate <=> L-Glutamate. L-Glutamate + NADP+ + H2O <=> 2-Oxoglutarate + Ammonia + NADPH + H+ (R00248, EC 1.4.1.13, 1.4.1.4). Catalysed by glutamate dehydrogenase (NADP+): TIIST44_00570; glutamate synthase (NADPH) large chain: TIIST44_08970; glutamate synthase (NADPH) small chain: TIIST44_08965.
- 5-Oxopentanoate <=> Glutarate. 5-Oxopentanoate + NAD+ + H2O <=> Glutarate + NADH + H+ (R02401, EC 1.2.1.20). Catalysed by succinate-semialdehyde dehydrogenase / glutarate-semialdehyde dehydrogenase: TIIST44_05005.
- Glycine <=> L-Serine. 5,10-Methylenetetrahydrofolate + Glycine + H2O <=> Tetrahydrofolate + L-Serine (R00945, EC 2.1.2.1). Catalysed by glycine hydroxymethyltransferase: TIIST44_06560.
- Hydroxypyruvate <=> D-Glycerate. D-Glycerate + NAD+ <=> Hydroxypyruvate + NADH + H+ (R01388, EC 1.1.1.26). Catalysed by glyoxylate reductase: TIIST44_04060.
- D-Glycerate <=> 2-Phospho-D-glycerate. D-Glycerate + ATP <=> 2-Phospho-D-glycerate + ADP (R08572, EC 2.7.1.165). Catalysed by glycerate 2-kinase: TIIST44_04315.
- 2-Phospho-D-glycerate <=> Phosphoenolpyruvate. 2-Phospho-D-glycerate <=> Phosphoenolpyruvate + H2O (R00658, EC 4.2.1.11). Catalysed by enolase 1/2/3: eno (TIIST44_07490).
- Formate + Tetrahydrofolate <=> 10-Formyltetrahydrofolate. Tetrahydrofolate + Formate + ATP <=> ADP + Orthophosphate + 10-Formyltetrahydrofolate (R00943, EC 6.3.4.3). Catalysed by formate--tetrahydrofolate ligase: TIIST44_04865.
- 10-Formyltetrahydrofolate <=> 5,10-Methenyltetrahydrofolate. 5,10-Methenyltetrahydrofolate + H2O <=> 10-Formyltetrahydrofolate + H+ (R01655, EC 3.5.4.9). Catalysed by methylenetetrahydrofolate dehydrogenase (NADP+) / methenyltetrahydrofolate cyclohydrolase: TIIST44_01535.
- 5,10-Methenyltetrahydrofolate <=> 5,10-Methylenetetrahydrofolate. 5,10-Methylenetetrahydrofolate + NADP+ <=> 5,10-Methenyltetrahydrofolate + NADPH (R01220, EC 1.5.1.5). Catalysed by methylenetetrahydrofolate dehydrogenase (NADP+) / methenyltetrahydrofolate cyclohydrolase: TIIST44_01535.
- (2R)-3-Sulfolactate <=> 3-Sulfopyruvate. (2R)-3-Sulfolactate + NAD+ <=> 3-Sulfopyruvate + NADH + H+ (R07136, EC 1.1.1.37). Catalysed by malate dehydrogenase: TIIST44_01520.
- L-Aspartate <=> 4-Phospho-L-aspartate. ATP + L-Aspartate <=> ADP + 4-Phospho-L-aspartate (R00480, EC 2.7.2.4). Catalysed by aspartate kinase: TIIST44_03475.
- 4-Phospho-L-aspartate <=> L-Aspartate 4-semialdehyde. L-Aspartate 4-semialdehyde + Orthophosphate + NADP+ <=> 4-Phospho-L-aspartate + NADPH + H+ (R02291, EC 1.2.1.11). Catalysed by aspartate-semialdehyde dehydrogenase: TIIST44_06290.
- D-Galacturonate <=> D-Tagaturonate (R01983, EC 5.3.1.12). Catalysed by glucuronate isomerase: TIIST44_04490.
- 3-Oxopropanoate <=> Acetyl-CoA. 3-Oxopropanoate + CoA + NAD+ <=> Acetyl-CoA + CO2 + NADH + H+ (R00705, EC 1.2.1.18, 1.2.1.27). Catalysed by malonate-semialdehyde dehydrogenase (acetylating) / methylmalonate-semialdehyde dehydrogenase: TIIST44_07050.
- 3-Oxopropanoate <=> Acetyl-CoA. 3-Oxopropanoate + CoA + NADP+ <=> Acetyl-CoA + CO2 + NADPH + H+ (R00706, EC 1.2.1.18). Catalysed by malonate-semialdehyde dehydrogenase (acetylating) / methylmalonate-semialdehyde dehydrogenase: TIIST44_07050.
- D-Fructose 6-phosphate <=> D-Fructose 1,6-bisphosphate. ATP + D-Fructose 6-phosphate <=> ADP + D-Fructose 1,6-bisphosphate (R00756, EC 2.7.1.11). Catalysed by 6-phosphofructokinase 1: TIIST44_04140; 6-phosphofructokinase 2: TIIST44_05370; ATP-dependent phosphofructokinase / diphosphate-dependent phosphofructokinase: TIIST44_05090.
- Nitrate <=> Nitrite. Nitrate + Hydroquinone <=> Nitrite + Quinone + H2O (R09497, EC 1.7.5.1). Catalysed by nitrate reductase / nitrite oxidoreductase, alpha subunit: TIIST44_07325; nitrate reductase / nitrite oxidoreductase, beta subunit: TIIST44_07320; nitrate reductase gamma subunit: TIIST44_07310.
- Glycolate <=> Glyoxylate. Glycolate + NAD+ <=> Glyoxylate + NADH + H+ (R00717, EC 1.1.1.26). Catalysed by glyoxylate reductase: TIIST44_04060.
- Succinate <=> Succinyl-CoA. Succinyl-CoA + Acetate <=> Acetyl-CoA + Succinate (R10343, EC 2.8.3.18). Catalysed by succinyl-CoA:acetate CoA-transferase: TIIST44_03040.
- Pyruvate <=> Phosphoenolpyruvate. ATP + Pyruvate <=> ADP + Phosphoenolpyruvate (R00200, EC 2.7.1.40). Catalysed by pyruvate kinase: TIIST44_10595.
- Pyruvate <=> Acetyl-CoA. Pyruvate + CoA + NAD+ <=> Acetyl-CoA + CO2 + NADH + H+ (R00209, EC 1.2.1.104). Catalysed by pyruvate dehydrogenase E1 component: aceE (TIIST44_09695); dihydrolipoyl dehydrogenase: TIIST44_08480; pyruvate dehydrogenase E2 component (dihydrolipoyllysine-residue acetyltransferase): TIIST44_10990.
- Succinate semialdehyde <=> Succinate. Succinate semialdehyde + NAD+ + H2O <=> Succinate + NADH + H+ (R00713, EC 1.2.1.16). Catalysed by succinate-semialdehyde dehydrogenase / glutarate-semialdehyde dehydrogenase: TIIST44_05005.
- Succinate semialdehyde <=> Succinate. Succinate semialdehyde + NADP+ + H2O <=> Succinate + NADPH + H+ (R00714, EC 1.2.1.16, 1.2.1.79). Catalysed by succinate-semialdehyde dehydrogenase / glutarate-semialdehyde dehydrogenase: TIIST44_05005.
- L-Glutamate <=> L-Glutamine. 2 L-Glutamate + NADP+ <=> L-Glutamine + 2-Oxoglutarate + NADPH + H+ (R00114, EC 1.4.1.13). Catalysed by glutamate synthase (NADPH) large chain: TIIST44_08970; glutamate synthase (NADPH) small chain: TIIST44_08965.
- L-Glutamate <=> 2-Oxoglutarate. L-Glutamate + NAD+ + H2O <=> 2-Oxoglutarate + Ammonia + NADH + H+ (R00243, EC 1.4.1.2). Catalysed by glutamate dehydrogenase: TIIST44_07950.
- 2-Oxoglutarate <=> Succinyl-CoA. 2-Oxoglutarate + CoA + NAD+ <=> Succinyl-CoA + CO2 + NADH + H+ (R08549, EC 1.2.1.105). Catalysed by dihydrolipoyl dehydrogenase: TIIST44_08480; multifunctional 2-oxoglutarate metabolism enzyme: kgd (TIIST44_08315).
- L-Glutamate <=> L-Glutamyl-tRNA(Glu). tRNA(Glu) + L-Glutamate + ATP <=> L-Glutamyl-tRNA(Glu) + Diphosphate + AMP (R05578, EC 6.1.1.17). Catalysed by glutamyl-tRNA synthetase: gltX (TIIST44_02145), TIIST44_07620.
- L-Glutamyl-tRNA(Glu) <=> (S)-4-Amino-5-oxopentanoate. L-Glutamyl-tRNA(Glu) + NADPH + H+ <=> (S)-4-Amino-5-oxopentanoate + tRNA(Glu) + NADP+ (R04109, EC 1.2.1.70). Catalysed by glutamyl-tRNA reductase: TIIST44_06235.
- (S)-4-Amino-5-oxopentanoate <=> 5-Aminolevulinate. 5-Aminolevulinate <=> (S)-4-Amino-5-oxopentanoate (R02272, EC 5.4.3.8). Catalysed by glutamate-1-semialdehyde 2,1-aminomutase: TIIST44_06205.
- 5-Aminolevulinate <=> Porphobilinogen. 2 5-Aminolevulinate <=> Porphobilinogen + 2 H2O (R00036, EC 4.2.1.24). Catalysed by porphobilinogen synthase: TIIST44_06210.
- Porphobilinogen <=> Hydroxymethylbilane. 4 Porphobilinogen + H2O <=> Hydroxymethylbilane + 4 Ammonia (R00084, EC 2.5.1.61). Catalysed by hydroxymethylbilane synthase: TIIST44_06220.
- Hydroxymethylbilane <=> Uroporphyrinogen III. Hydroxymethylbilane <=> Uroporphyrinogen III + H2O (R03165, EC 4.2.1.75). Catalysed by uroporphyrinogen-III synthase: TIIST44_06215; uroporphyrinogen III methyltransferase / synthase: TIIST44_06310.
- Uroporphyrinogen III <=> Precorrin 2. 2 S-Adenosyl-L-methionine + Uroporphyrinogen III <=> 2 S-Adenosyl-L-homocysteine + Precorrin 2 (R03194, EC 2.1.1.107). Catalysed by uroporphyrin-III C-methyltransferase: TIIST44_06935; uroporphyrinogen III methyltransferase / synthase: TIIST44_06310.
- 3-Phospho-D-glycerate <=> 3-Phosphonooxypyruvate. 3-Phospho-D-glycerate + NAD+ <=> 3-Phosphonooxypyruvate + NADH + H+ (R01513, EC 1.1.1.95). Catalysed by D-3-phosphoglycerate dehydrogenase / 2-oxoglutarate reductase: TIIST44_04455, TIIST44_08255.
- D-Fructose 6-phosphate <=> D-Fructose 1,6-bisphosphate. Diphosphate + D-Fructose 6-phosphate <=> Orthophosphate + D-Fructose 1,6-bisphosphate (R00764, EC 2.7.1.90). Catalysed by diphosphate-dependent phosphofructokinase: TIIST44_09180; ATP-dependent phosphofructokinase / diphosphate-dependent phosphofructokinase: TIIST44_05090.
- D-Ribose 5-phosphate <=> 5-Phospho-alpha-D-ribose 1-diphosphate. ATP + D-Ribose 5-phosphate <=> AMP + 5-Phospho-alpha-D-ribose 1-diphosphate (R01049, EC 2.7.6.1). Catalysed by ribose-phosphate pyrophosphokinase: TIIST44_07435.
- L-Serine <=> O-Acetyl-L-serine. L-Serine + Acetyl-CoA <=> O-Acetyl-L-serine + CoA (R00586, EC 2.3.1.30). Catalysed by serine O-acetyltransferase: TIIST44_01645.
- Hydrogen sulfide + O-Acetyl-L-serine <=> Acetate + L-Cysteine. O-Acetyl-L-serine + Hydrogen sulfide <=> L-Cysteine + Acetate (R00897, EC 2.5.1.47). Catalysed by cysteine synthase: TIIST44_09825.
- L-Serine <=> 5,10-Methylenetetrahydromethanopterin. L-Serine + 5,6,7,8-Tetrahydromethanopterin <=> 5,10-Methylenetetrahydromethanopterin + Glycine + H2O (R09099, EC 2.1.2.1). Catalysed by glycine hydroxymethyltransferase: TIIST44_06560.
- 2-Phospho-D-glycerate <=> 3-Phospho-D-glycerate (R01518, EC 5.4.2.11). Catalysed by 2,3-bisphosphoglycerate-dependent phosphoglycerate mutase: TIIST44_06535, TIIST44_10425.
- alpha-D-Glucose 6-phosphate <=> beta-D-Fructose 6-phosphate (R02740, EC 5.3.1.9). Catalysed by glucose-6-phosphate isomerase: pgi.
- Maleylpyruvate <=> 3-Fumarylpyruvate (R03868, EC 5.2.1.4). Catalysed by maleylpyruvate isomerase: TIIST44_10440.
- D-Gluconic acid <=> 6-Phospho-D-gluconate. ATP + D-Gluconic acid <=> ADP + 6-Phospho-D-gluconate (R01737, EC 2.7.1.12). Catalysed by gluconokinase: TIIST44_10745.
- L-Aspartate 4-semialdehyde <=> (2S,4S)-4-Hydroxy-2,3,4,5-tetrahydrodipicolinate. L-Aspartate 4-semialdehyde + Pyruvate <=> (2S,4S)-4-Hydroxy-2,3,4,5-tetrahydrodipicolinate + H2O (R10147, EC 4.3.3.7). Catalysed by 4-hydroxy-tetrahydrodipicolinate synthase: TIIST44_02770, TIIST44_11290.
- Ammonia <=> L-Glutamine. ATP + L-Glutamate + Ammonia <=> ADP + Orthophosphate + L-Glutamine (R00253, EC 6.3.1.2). Catalysed by glutamine synthetase: TIIST44_11125, TIIST44_11160.
- Dimethyl sulfide <=> Dimethyl sulfoxide. Dimethyl sulfide + Menaquinone + H2O <=> Dimethyl sulfoxide + Menaquinol (R09501, EC 1.8.5.3). Catalysed by anaerobic dimethyl sulfoxide reductase subunit A: TIIST44_07360.
- Acrylic acid <=> Acrylamide. Acrylic acid + Ammonia <=> Acrylamide + H2O (R05551, EC 3.5.1.4). Catalysed by amidase: TIIST44_03045.
- O-Succinyl-L-homoserine + Hydrogen sulfide <=> L-Homocysteine + Succinate (R01288, EC 2.5.1.48). Catalysed by cystathionine gamma-synthase: TIIST44_06660.
- Carbamoyl phosphate <=> Ammonia + CO2. ATP + Ammonia + HCO3- <=> ADP + Carbamoyl phosphate + H2O (R00150, EC 2.7.2.2). Catalysed by carbamate kinase: TIIST44_11540.
- D-Glucose 1-phosphate <=> UDP-glucose. UTP + D-Glucose 1-phosphate <=> Diphosphate + UDP-glucose (R00289, EC 2.7.7.9). Catalysed by UTP--glucose-1-phosphate uridylyltransferase: TIIST44_07210.
- UDP-glucose <=> UDP-glucuronate. UDP-glucose + H2O + 2 NAD+ <=> UDP-glucuronate + 2 NADH + 2 H+ (R00286, EC 1.1.1.22). Catalysed by UDPglucose 6-dehydrogenase: TIIST44_11500.
- O-Phospho-L-serine <=> L-Serine. O-Phospho-L-serine + H2O <=> L-Serine + Orthophosphate (R00582, EC 3.1.3.3). Catalysed by phosphoserine phosphatase: TIIST44_03030.
- Ethanol <=> Acetaldehyde. Ethanol + NADP+ <=> Acetaldehyde + NADPH + H+ (R00746, EC 1.1.1.2). Catalysed by alcohol dehydrogenase (NADP+): TIIST44_09265.
- D-Fructose 1-phosphate <=> Glycerone phosphate. D-Fructose 1-phosphate <=> Glycerone phosphate + D-Glyceraldehyde (R02568, EC 4.1.2.13). Catalysed by fructose-bisphosphate aldolase, class I: TIIST44_02895; fructose-bisphosphate aldolase, class II: TIIST44_02835.
- alpha-D-Glucose <=> beta-D-Glucose (R01602, EC 5.1.3.3). Catalysed by aldose 1-epimerase: TIIST44_09555.
- beta-D-Glucose <=> beta-D-Glucose 6-phosphate. ATP + beta-D-Glucose <=> ADP + beta-D-Glucose 6-phosphate (R01600, EC 2.7.1.2). Catalysed by glucokinase: TIIST44_10835.
- beta-D-Glucose <=> beta-D-Glucose 6-phosphate. Polyphosphate + beta-D-Glucose <=> Polyphosphate + beta-D-Glucose 6-phosphate (R02187, EC 2.7.1.63). Catalysed by polyphosphate glucokinase: TIIST44_03340.
- alpha-D-Glucose <=> alpha-D-Glucose 6-phosphate. ATP + alpha-D-Glucose <=> ADP + alpha-D-Glucose 6-phosphate (R01786, EC 2.7.1.2). Catalysed by glucokinase: TIIST44_10835.
- alpha-D-Glucose <=> alpha-D-Glucose 6-phosphate. Polyphosphate + alpha-D-Glucose <=> Polyphosphate + alpha-D-Glucose 6-phosphate (R02189, EC 2.7.1.63). Catalysed by polyphosphate glucokinase: TIIST44_03340.
- D-Glucose 1-phosphate <=> alpha-D-Glucose 6-phosphate (R00959, EC 5.4.2.2). Catalysed by phosphoglucomutase: TIIST44_09115.
- myo-Inositol <=> 2,4,6/3,5-Pentahydroxycyclohexanone. myo-Inositol + NAD+ <=> 2,4,6/3,5-Pentahydroxycyclohexanone + NADH + H+ (R01183, EC 1.1.1.18). Catalysed by myo-inositol 2-dehydrogenase / D-chiro-inositol 1-dehydrogenase: TIIST44_07100.
- 2,4,6/3,5-Pentahydroxycyclohexanone <=> 3D-3,5/4-Trihydroxycyclohexane-1,2-dione. 2,4,6/3,5-Pentahydroxycyclohexanone <=> 3D-3,5/4-Trihydroxycyclohexane-1,2-dione + H2O (R02782, EC 4.2.1.44). Catalysed by inosose dehydratase: TIIST44_07095.
- 3D-3,5/4-Trihydroxycyclohexane-1,2-dione <=> 5-Deoxy-D-glucuronate. 3D-3,5/4-Trihydroxycyclohexane-1,2-dione + H2O <=> 5-Deoxy-D-glucuronate (R08603, EC 3.7.1.22). Catalysed by 3D-(3,5/4)-trihydroxycyclohexane-1,2-dione acylhydrolase (decyclizing): TIIST44_07040.
- 5-Deoxy-D-glucuronate <=> 2-Deoxy-5-keto-D-gluconic acid (R08503, EC 5.3.1.30). Catalysed by 5-deoxy-glucuronate isomerase: TIIST44_07035.
- D-Glucuronate <=> D-Fructuronate (R01482, EC 5.3.1.12). Catalysed by glucuronate isomerase: TIIST44_04490.
- Pyridoxine <=> Pyridoxal. Pyridoxine + NADP+ <=> Pyridoxal + NADPH + H+ (R01708, EC 1.1.1.65). Catalysed by pyridoxine 4-dehydrogenase: TIIST44_11710.
- L-Homoserine <=> O-Phospho-L-homoserine. ATP + L-Homoserine <=> ADP + O-Phospho-L-homoserine (R01771, EC 2.7.1.39). Catalysed by homoserine kinase: TIIST44_08340.
- O-Phospho-L-homoserine <=> L-Threonine. O-Phospho-L-homoserine + H2O <=> L-Threonine + Orthophosphate (R01466, EC 4.2.3.1). Catalysed by threonine synthase: TIIST44_08335.
- L-Homoserine <=> L-Aspartate 4-semialdehyde. L-Homoserine + NAD+ <=> L-Aspartate 4-semialdehyde + NADH + H+ (R01773, EC 1.1.1.3). Catalysed by homoserine dehydrogenase: TIIST44_08330.
- L-Homoserine <=> L-Aspartate 4-semialdehyde. L-Homoserine + NADP+ <=> L-Aspartate 4-semialdehyde + NADPH + H+ (R01775, EC 1.1.1.3). Catalysed by homoserine dehydrogenase: TIIST44_08330.
- (S)-Lactate <=> Pyruvate. (S)-Lactate + NAD+ <=> Pyruvate + NADH + H+ (R00703, EC 1.1.1.27). Catalysed by L-lactate dehydrogenase: TIIST44_02555, TIIST44_04665, TIIST44_10215.
- D-Mannonate <=> D-Fructuronate. D-Mannonate + NAD+ <=> D-Fructuronate + NADH + H+ (R02454, EC 1.1.1.57). Catalysed by fructuronate reductase: TIIST44_04485.
- N-Succinyl-LL-2,6-diaminoheptanedioate <=> LL-2,6-Diaminoheptanedioate. N-Succinyl-LL-2,6-diaminoheptanedioate + H2O <=> Succinate + LL-2,6-Diaminoheptanedioate (R02734, EC 3.5.1.18). Catalysed by succinyl-diaminopimelate desuccinylase: TIIST44_11320.
- LL-2,6-Diaminoheptanedioate <=> meso-2,6-Diaminoheptanedioate (R02735, EC 5.1.1.7). Catalysed by diaminopimelate epimerase: TIIST44_09530.
- meso-2,6-Diaminoheptanedioate <=> L-Lysine. meso-2,6-Diaminoheptanedioate <=> L-Lysine + CO2 (R00451, EC 4.1.1.20). Catalysed by diaminopimelate decarboxylase: TIIST44_08325.
- L-Fuculose 1-phosphate <=> (S)-Lactaldehyde + Glycerone phosphate. L-Fuculose 1-phosphate <=> Glycerone phosphate + (S)-Lactaldehyde (R02262, EC 4.1.2.17). Catalysed by L-fuculose-phosphate aldolase: TIIST44_04450.
- D-Fructose <=> D-Fructose 1-phosphate. Protein N(pi)-phospho-L-histidine + D-Fructose <=> Protein histidine + D-Fructose 1-phosphate (R03232, EC 2.7.1.202). Catalysed by fructose PTS system EIIA component: TIIST44_03970; fructose PTS system EIIBC or EIIC component: TIIST44_05365.
- D-Allose 6-phosphate <=> D-Allulose 6-phosphate (R09030, EC 5.3.1.6). Catalysed by ribose 5-phosphate isomerase B: TIIST44_00925, TIIST44_04435.
- O-Phospho-L-serine <=> 3-Phosphonooxypyruvate. O-Phospho-L-serine + 2-Oxoglutarate <=> 3-Phosphonooxypyruvate + L-Glutamate (R04173, EC 2.6.1.52). Catalysed by phosphoserine aminotransferase: TIIST44_07170.
- 2,3,4,5-Tetrahydrodipicolinate <=> (2S,4S)-4-Hydroxy-2,3,4,5-tetrahydrodipicolinate. 2,3,4,5-Tetrahydrodipicolinate + NAD+ + H2O <=> (2S,4S)-4-Hydroxy-2,3,4,5-tetrahydrodipicolinate + NADH + H+ (R04198, EC 1.17.1.8). Catalysed by 4-hydroxy-tetrahydrodipicolinate reductase: TIIST44_00340.
- 2,3,4,5-Tetrahydrodipicolinate <=> (2S,4S)-4-Hydroxy-2,3,4,5-tetrahydrodipicolinate. 2,3,4,5-Tetrahydrodipicolinate + NADP+ + H2O <=> (2S,4S)-4-Hydroxy-2,3,4,5-tetrahydrodipicolinate + NADPH + H+ (R04199, EC 1.17.1.8). Catalysed by 4-hydroxy-tetrahydrodipicolinate reductase: TIIST44_00340.
- 2,3,4,5-Tetrahydrodipicolinate <=> N-Succinyl-2-L-amino-6-oxoheptanedioate. Succinyl-CoA + 2,3,4,5-Tetrahydrodipicolinate + H2O <=> CoA + N-Succinyl-2-L-amino-6-oxoheptanedioate (R04365, EC 2.3.1.117). Catalysed by 2,3,4,5-tetrahydropyridine-2,6-dicarboxylate N-succinyltransferase: TIIST44_11345.
- N-Succinyl-LL-2,6-diaminoheptanedioate <=> N-Succinyl-2-L-amino-6-oxoheptanedioate. N-Succinyl-LL-2,6-diaminoheptanedioate + 2-Oxoglutarate <=> N-Succinyl-2-L-amino-6-oxoheptanedioate + L-Glutamate (R04475, EC 2.6.1.17). Catalysed by acetylornithine/N-succinyldiaminopimelate aminotransferase: TIIST44_07810.
- Phenylpropanoate <=> trans-Cinnamate. Phenylpropanoate + NAD+ <=> trans-Cinnamate + NADH + H+ (R02252, EC 1.3.1.31). Catalysed by 2-enoate reductase: TIIST44_00710.
- D-Mannonate <=> 2-Dehydro-3-deoxy-D-gluconate. D-Mannonate <=> 2-Dehydro-3-deoxy-D-gluconate + H2O (R05606, EC 4.2.1.8). Catalysed by mannonate dehydratase: TIIST44_04480.
- 2-Phenylacetamide <=> Phenylacetic acid. 2-Phenylacetamide + H2O <=> Phenylacetic acid + Ammonia (R02540, EC 3.5.1.4). Catalysed by amidase: TIIST44_03045.
- Benzamide <=> Benzoate. Benzamide + H2O <=> Benzoate + Ammonia (R05590, EC 3.5.1.4). Catalysed by amidase: TIIST44_03045.
- 1D-chiro-Inositol <=> 1-Keto-D-chiro-inositol. 1D-chiro-Inositol + NAD+ <=> 1-Keto-D-chiro-inositol + NADH + H+ (R09951, EC 1.1.1.369). Catalysed by myo-inositol 2-dehydrogenase / D-chiro-inositol 1-dehydrogenase: TIIST44_07100.

Modules complete in this genome
- Pentose phosphate pathway (Pentose phosphate cycle) (M00004)
- Pentose phosphate pathway, oxidative phase, glucose-6P => ribulose-5P (M00006)
- Pentose phosphate pathway, non-oxidative phase, fructose-6P => ribose-5P (M00007)

Related pathways
- Glycolysis / Gluconeogenesis; Citrate cycle (TCA cycle); Pentose phosphate pathway; Fructose and mannose metabolism; Ascorbate and aldarate metabolism; Purine metabolism; Glycine, serine and threonine metabolism; Lysine biosynthesis; Lysine degradation; Tyrosine metabolism; Phenylalanine metabolism; Inositol phosphate metabolism; Pyruvate metabolism; Glyoxylate and dicarboxylate metabolism; Styrene degradation; Methane metabolism; Carbon fixation by Calvin cycle; Other carbon fixation pathways; Vitamin B6 metabolism; Nicotinate and nicotinamide metabolism; Nitrogen metabolism; Sulfur metabolism
